Aliivibrio_sp_A37_bc81_testmultiplegenomes (TheMEMOLab/SalmonMicrobialGenomeAtlas_SMGA): Glyoxylate and dicarboxylate metabolism
Organism: an organism or community that the file does not name
9 reactions and 9 genes.
The model file names no subsystems; reactions are grouped by the subsystem or pathway that their identifiers have in BiGG, VMH, KEGG or MetaCyc, so a group may be only a fragment of its pathway.

reaction | equation | compartment | EC | gene rule | PMID
hydrogen peroxide hydrogen peroxide oxidoreductase | 2 H2O + O2 → 2 Hydrogen peroxide | cytosol | 1.11.1.21, 1.11.1.6 | Aliivibrio_sp._A37_bc81__testmultiplegenomes.RAST.CDS.3755 | -
4 hydroxy 2 oxoglutarate glyoxylate lyase pyruvate forming | 4 Hydroxy 2 oxoglutarate ⇌ Pyruvate + Glyoxylate | cytosol | 4.1.3.16, 4.1.3.42 | (Aliivibrio_sp._A37_bc81__testmultiplegenomes.RAST.CDS.2141 or Aliivibrio_sp._A37_bc81__testmultiplegenomes.RAST.CDS.656) and (Aliivibrio_sp._A37_bc81__testmultiplegenomes.RAST.CDS.656 or Aliivibrio_sp._A37_bc81__testmultiplegenomes.RAST.CDS.2141) | -
Glycolate NAD plus oxidoreductase | H+ + NADH + Glyoxylate → NAD+ + Glycolate | cytosol | 1.1.1.26, 1.1.1.29, 1.1.99.14 | Aliivibrio_sp._A37_bc81__testmultiplegenomes.RAST.CDS.1875 | -
isocitrate glyoxylate lyase succinate forming | Isocitrate → Glyoxylate + Succinate | cytosol | 4.1.3.1 | Aliivibrio_sp._A37_bc81__testmultiplegenomes.RAST.CDS.1482 | -
10 Formyltetrahydrofolate amidohydrolase | H2O + 10-Formyltetrahydrofolate → H+ + Formate + 5,6,7,8-Tetrahydrofolate | cytosol | 3.5.1.10 | Aliivibrio_sp._A37_bc81__testmultiplegenomes.RAST.CDS.1204 | -
Formate NAD plus oxidoreductase | NAD+ + Formate → CO2 + NADH | cytosol | 1.17.1.9, 1.2.1.2 | Aliivibrio_sp._A37_bc81__testmultiplegenomes.RAST.CDS.821 | -
2 Phosphoglycolate phosphohydrolase | H2O + 2-Phosphoglycolate → Phosphate + Glycolate | cytosol | 3.1.3.18 | Aliivibrio_sp._A37_bc81__testmultiplegenomes.RAST.CDS.1769 | -
Glycerate NAD plus oxidoreductase | NAD+ + glyc_R ⇌ H+ + NADH + 2-Hydroxy-3-oxopropanoate | cytosol | 1.1.1.60 | Aliivibrio_sp._A37_bc81__testmultiplegenomes.RAST.CDS.3969 | -
Glycerate NADP plus oxidoreductase | NADP+ + glyc_R ⇌ H+ + NADPH + 2-Hydroxy-3-oxopropanoate | cytosol | 1.1.1.60 | Aliivibrio_sp._A37_bc81__testmultiplegenomes.RAST.CDS.3969 | -